unknown_taxon_SEED_model (freiburgermsu/CommScores): Methane metabolism
Organism: an organism or community that the file does not name
6 reactions and 14 genes.
The model file names no subsystems; reactions are grouped by the subsystem or pathway that their identifiers have in BiGG, VMH, KEGG or MetaCyc, so a group may be only a fragment of its pathway.

1. D-Fructose-1,6-bisphosphate 1-phosphohydrolase, EC 3.1.3.11
   H2O + D-fructose-1,6-bisphosphate → Phosphate + D-fructose-6-phosphate  (cytosol)
   Genes: PAr_S19_assembly.RAST.CDS.2820 or PAr_S19_assembly.RAST.CDS.2820_mRNA

2. D fructose 1 6 bisphosphate D glyceraldehyde 3 phosphate lyase glycerone phosphate forming, EC 4.1.2.13
   D-fructose-1,6-bisphosphate ⇌ Glycerone-phosphate + Glyceraldehyde3-phosphate  (cytosol)
   Genes: PAr_S19_assembly.RAST.CDS.1605 or PAr_S19_assembly.RAST.CDS.1605_mRNA

3. sulfopyruvate carboxy-lyase, EC 4.1.1.79
   H+ + 3-Sulfopyruvate → CO2 + Sulfoacetaldehyde  (cytosol)
   Genes: (PAr_S19_assembly.RAST.CDS.294 or PAr_S19_assembly.RAST.CDS.294_mRNA) and (PAr_S19_assembly.RAST.CDS.293 or PAr_S19_assembly.RAST.CDS.293_mRNA)

4. S-(hydroxymethyl)glutathione dehydrogenase, EC 1.-.-.-, 1.1.1.284
   NAD + S-(Hydroxymethyl)glutathione ⇌ NADH + H+ + S-Formylglutathione  (cytosol)
   Genes: PAr_S19_assembly.RAST.CDS.1950 or PAr_S19_assembly.RAST.CDS.1950_mRNA or PAr_S19_assembly.RAST.CDS.653 or PAr_S19_assembly.RAST.CDS.653_mRNA

5. S-Formylglutathione hydrolase, EC 3.1.2.12
   H2O + S-Formylglutathione ⇌ GSH + Formate + H+  (cytosol)
   Genes: PAr_S19_assembly.RAST.CDS.652 or PAr_S19_assembly.RAST.CDS.652_mRNA

6. S-(hydroxymethyl)glutathione synthase, EC 4.4.1.22
   GSH + Formaldehyde ⇌ S-(Hydroxymethyl)glutathione  (cytosol)
   Genes: unknown gene

Genes: PAr_S19_assembly.RAST.CDS.1950, PAr_S19_assembly.RAST.CDS.1950_mRNA, PAr_S19_assembly.RAST.CDS.653, PAr_S19_assembly.RAST.CDS.653_mRNA, PAr_S19_assembly.RAST.CDS.2820, PAr_S19_assembly.RAST.CDS.2820_mRNA, PAr_S19_assembly.RAST.CDS.1605, PAr_S19_assembly.RAST.CDS.1605_mRNA, PAr_S19_assembly.RAST.CDS.294, PAr_S19_assembly.RAST.CDS.294_mRNA, PAr_S19_assembly.RAST.CDS.293, PAr_S19_assembly.RAST.CDS.293_mRNA, PAr_S19_assembly.RAST.CDS.652, PAr_S19_assembly.RAST.CDS.652_mRNA